Pathway: Galactose metabolism - Burkholderia thailandensis 2002721643
KEGG pathway bthl00052
Organism: Burkholderia thailandensis 2002721643 (Prokaryotes > Bacteria > Betaproteobacteria > Burkholderia)
Projected from a reference pathway through KEGG orthologs, so not all of it need apply to this organism.
Class: Metabolism > Carbohydrate metabolism

Galactonate degradation, De Ley-Doudoroff pathway, galactonate => glycerate-3P (module M00552, complete in this genome)
1) D-Galactonate => 2-Dehydro-3-deoxy-D-galactonate. D-Galactonate <=> 2-Dehydro-3-deoxy-D-galactonate + H2O (R03033, EC 4.2.1.6). Catalysed by galactonate dehydratase: BG87_3283.
2) 2-Dehydro-3-deoxy-D-galactonate => 2-Dehydro-3-deoxy-6-phospho-D-galactonate. ATP + 2-Dehydro-3-deoxy-D-galactonate <=> ADP + 2-Dehydro-3-deoxy-6-phospho-D-galactonate (R03387, EC 2.7.1.58). Catalysed by 2-dehydro-3-deoxygalactonokinase: BG87_1068.
3) 2-Dehydro-3-deoxy-6-phospho-D-galactonate => D-Glyceraldehyde 3-phosphate. 2-Dehydro-3-deoxy-6-phospho-D-galactonate <=> Pyruvate + D-Glyceraldehyde 3-phosphate (R01064, EC 4.1.2.21). Catalysed by 2-dehydro-3-deoxyphosphogalactonate aldolase: BG87_1069.
4) D-Glyceraldehyde 3-phosphate => 3-Phospho-D-glyceroyl phosphate. D-Glyceraldehyde 3-phosphate + Orthophosphate + NAD+ <=> 3-Phospho-D-glyceroyl phosphate + NADH + H+ (R01061, EC 1.2.1.12). Catalysed by glyceraldehyde 3-phosphate dehydrogenase (phosphorylating): gap (BG87_1087).
5) 3-Phospho-D-glyceroyl phosphate => 3-Phospho-D-glycerate. ATP + 3-Phospho-D-glycerate <=> ADP + 3-Phospho-D-glyceroyl phosphate (R01512, EC 2.7.2.3). Catalysed by phosphoglycerate kinase: BG87_3233.

Further reactions
- D-Galactose <=> alpha-D-Galactose (R10619, EC 5.1.3.3). Catalysed by aldose 1-epimerase: BG87_1075, BG87_2238.
- Galactitol => D-Tagatose. Galactitol + NAD+ <=> D-Tagatose + NADH + H+ (R02928, EC 1.1.1.16). Catalysed by galactitol 2-dehydrogenase / sorbitol dehydrogenase: BG87_3204.
- D-Tagatose 6-phosphate <=> D-Tagatose 1,6-bisphosphate. D-Tagatose 6-phosphate + ATP <=> D-Tagatose 1,6-bisphosphate + ADP (R03236, EC 2.7.1.11). Catalysed by 6-phosphofructokinase 2: BG87_5540.
- D-Tagatose 1,6-bisphosphate <=> Glycerone phosphate + D-Glyceraldehyde 3-phosphate (R01069, EC 4.1.2.40). Catalysed by D-tagatose-1,6-bisphosphate aldolase subunit GatZ/KbaZ: BG87_3202.
- D-Tagatose 6-phosphate <=> D-Tagatose 1,6-bisphosphate. CTP + D-Tagatose 6-phosphate <=> CDP + D-Tagatose 1,6-bisphosphate (R03237, EC 2.7.1.11). Catalysed by 6-phosphofructokinase 2: BG87_5540.
- D-Tagatose 6-phosphate <=> D-Tagatose 1,6-bisphosphate. UTP + D-Tagatose 6-phosphate <=> UDP + D-Tagatose 1,6-bisphosphate (R03238, EC 2.7.1.11). Catalysed by 6-phosphofructokinase 2: BG87_5540.
- D-Tagatose 6-phosphate <=> D-Tagatose 1,6-bisphosphate. ITP + D-Tagatose 6-phosphate <=> IDP + D-Tagatose 1,6-bisphosphate (R03239, EC 2.7.1.11). Catalysed by 6-phosphofructokinase 2: BG87_5540.
- alpha-D-Glucose <=> alpha-D-Glucose 6-phosphate. ATP + alpha-D-Glucose <=> ADP + alpha-D-Glucose 6-phosphate (R01786, EC 2.7.1.2). Catalysed by glucokinase: glk (BG87_1447).
- D-Glucose 1-phosphate <=> UDP-glucose. UTP + D-Glucose 1-phosphate <=> Diphosphate + UDP-glucose (R00289, EC 2.7.7.9). Catalysed by UTP--glucose-1-phosphate uridylyltransferase: galU (BG87_1251), galU (BG87_2527), galU (BG87_3444).
- D-Glucose 1-phosphate <=> alpha-D-Glucose 6-phosphate (R00959, EC 5.4.2.2). Catalysed by phosphomannomutase / phosphoglucomutase: BG87_1385.

Modules complete in this genome
- Galactonate degradation, De Ley-Doudoroff pathway, galactonate => glycerate-3P (M00552)
